One subsystem of reduced_model (LewisLabUCSD/iCHO3K), a genome-scale metabolic model of an organism or community that the file does not name: 8 reactions and 3 genes.

1. RE0830
   4a-hydroxytetrahydrobiopterin <=> H2O + 7,8-Dihydrobiopterin  (nucleus)
   Genes: (100767749) or (100762703)

2. RE2660
   O2'-4a-cyclic-tetrahydrobiopterin <=> 7,8-Dihydrobiopterin  (nucleus)
   Genes: (100767749) or (100762703)

3. RE0830
   4a-hydroxytetrahydrobiopterin <=> H2O + 7,8-Dihydrobiopterin  (cytosol)
   Genes: (100767749) or (100762703)

4. RE2660
   O2'-4a-cyclic-tetrahydrobiopterin <=> 7,8-Dihydrobiopterin  (cytosol)
   Genes: (100767749) or (100762703)

5. RE1709
   4a-hydroxytetrahydrobiopterin <=> H2O + O2'-4a-cyclic-tetrahydrobiopterin  (nucleus)
   Genes: none (spontaneous)

6. RE1709
   4a-hydroxytetrahydrobiopterin <=> H2O + O2'-4a-cyclic-tetrahydrobiopterin  (cytosol)
   Genes: none (spontaneous)

7. Tetrahydrobiopterin-4a-carbinolamine dehydratase
   4a-hydroxytetrahydrobiopterin => H2O + 6,7-dihydrobiopterin  (cytosol)
   Genes: (100767749) or (100762703)

8. 6,7-dihydropteridine reductase, EC 1.5.1.34
   proton + NADH(2-) + 6,7-dihydrobiopterin => NAD(1-) + 5,6,7,8-tetrahydrobiopterin  (cytosol)
   Genes: 100769495

Genes: 100767749, 100762703, 100769495

Subsystem: TETRAHYDROBIOPTERIN METABOLISM